One subsystem of GCA_000828055.2 (dienerlab/2026_strain_course), a genome-scale metabolic model of an organism or community that the file does not name: 5 reactions and 11 genes.

- H2O + NADP → Phosphate + NAD in the cytosol. NADP+ 2'-phosphohydrolase (EC 3.1.3.2, 3.1.3.1), encoded by CP010523_2_1615 or CP010523_2_244 or CP010523_2_3072 or CP010523_2_3074 or CP010523_2_3349 or CP010523_2_3739 or CP010523_2_4054 or CP010523_2_452 or CP010523_2_4798 or CP010523_2_535 or CP010523_2_990.
- H2O + FMN → Phosphate + Riboflavin in the cytosol. Riboflavin-5-phosphate phosphohydrolase (acid optimum) (EC 3.1.3.2, 3.1.3.1), encoded by CP010523_2_1615 or CP010523_2_244 or CP010523_2_3072 or CP010523_2_3074 or CP010523_2_3349 or CP010523_2_3739 or CP010523_2_4054 or CP010523_2_452 or CP010523_2_4798 or CP010523_2_535 or CP010523_2_990.
- H2O + Glycerone-phosphate → Phosphate + Glycerone in the cytosol. Glycerone phosphate phosphohydrolase (alkaline optimum) (EC 3.1.3.2, 3.1.3.1), encoded by CP010523_2_1615 or CP010523_2_244 or CP010523_2_3072 or CP010523_2_3074 or CP010523_2_3349 or CP010523_2_3739 or CP010523_2_4054 or CP010523_2_452 or CP010523_2_4798 or CP010523_2_535 or CP010523_2_990.
- H2O + Thiamine phosphate → Phosphate + Thiamin in the cytosol. thiamin monophosphate phosphohydrolase (EC 3.1.3.2, 3.1.3.1), encoded by CP010523_2_1615 or CP010523_2_244 or CP010523_2_3072 or CP010523_2_3074 or CP010523_2_3349 or CP010523_2_3739 or CP010523_2_4054 or CP010523_2_452 or CP010523_2_4798 or CP010523_2_535 or CP010523_2_990.
- H2O + 4-Nitrophenyl phosphate → Phosphate + PNP in the cytosol. 4-Nitrophenyl phosphate phosphohydrolase (EC 3.1.3.2, 3.1.3.1), encoded by CP010523_2_1615 or CP010523_2_244 or CP010523_2_3072 or CP010523_2_3074 or CP010523_2_3349 or CP010523_2_3739 or CP010523_2_4054 or CP010523_2_452 or CP010523_2_4798 or CP010523_2_535 or CP010523_2_990.

Genes: CP010523_2_1615, CP010523_2_244, CP010523_2_3072, CP010523_2_3074, CP010523_2_3349, CP010523_2_3739, CP010523_2_4054, CP010523_2_452, CP010523_2_4798, CP010523_2_535, CP010523_2_990

Subsystem: phosphate acquisition